# Biosynthesis of cofactors - Vibrio parahaemolyticus RIMD 2210633 (part 2 of 2)
KEGG pathway vpa01240
Organism: Vibrio parahaemolyticus RIMD 2210633 (Prokaryotes > Bacteria > other Gammaproteobacteria > Vibrio)
Projected from a reference pathway through KEGG orthologs, so not all of it need apply to this organism.

[Pyridoxal phosphate biosynthesis, erythrose-4P => pyridoxal-P (module M00124, complete in this genome)]
(3) 2-Oxo-3-hydroxy-4-phosphobutanoate <=> O-Phospho-4-hydroxy-L-threonine. O-Phospho-4-hydroxy-L-threonine + 2-Oxoglutarate <=> 2-Oxo-3-hydroxy-4-phosphobutanoate + L-Glutamate (R05085, EC 2.6.1.52). Catalysed by phosphoserine aminotransferase: VP1247.
(4) O-Phospho-4-hydroxy-L-threonine => 2-Amino-3-oxo-4-phosphonooxybutyrate. O-Phospho-4-hydroxy-L-threonine + NAD+ <=> 2-Amino-3-oxo-4-phosphonooxybutyrate + NADH + H+ (R05681, EC 1.1.1.262). Catalysed by 4-hydroxythreonine-4-phosphate dehydrogenase: VP0337.
(5) 2-Amino-3-oxo-4-phosphonooxybutyrate => 3-Amino-2-oxopropyl phosphate. 2-Amino-3-oxo-4-phosphonooxybutyrate <=> 3-Amino-2-oxopropyl phosphate + CO2 (R07406, EC 1.1.1.262). Catalysed by 4-hydroxythreonine-4-phosphate dehydrogenase: VP0337.
(6) 3-Amino-2-oxopropyl phosphate => Pyridoxine phosphate. 3-Amino-2-oxopropyl phosphate + 1-Deoxy-D-xylulose 5-phosphate <=> Pyridoxine phosphate + Orthophosphate + 2 H2O (R05838, EC 2.6.99.2). Catalysed by pyridoxine 5-phosphate synthase: VP2569.
(7) Pyridoxine phosphate => Pyridoxal phosphate. Pyridoxine phosphate + Oxygen <=> Hydrogen peroxide + Pyridoxal phosphate (R00278, EC 1.4.3.5). Catalysed by pyridoxamine 5'-phosphate oxidase: VPA1730.

[De novo pyrimidine biosynthesis, glutamine (+ PRPP) => UMP (module M00051, complete in this genome)]
(1) L-Glutamine => Carbamoyl phosphate. 2 ATP + L-Glutamine + HCO3- + H2O <=> 2 ADP + Orthophosphate + L-Glutamate + Carbamoyl phosphate (R00575, EC 6.3.5.5). Catalysed by carbamoyl-phosphate synthase large subunit: VP0232, VP0471; carbamoyl-phosphate synthase small subunit: VP0470.
(2) Carbamoyl phosphate => N-Carbamoyl-L-aspartate. Carbamoyl phosphate + L-Aspartate <=> Orthophosphate + N-Carbamoyl-L-aspartate (R01397, EC 2.1.3.2). Catalysed by aspartate carbamoyltransferase catalytic subunit: VP2654; aspartate carbamoyltransferase regulatory subunit: VP2655.
(3) N-Carbamoyl-L-aspartate => (S)-Dihydroorotate. (S)-Dihydroorotate + H2O <=> N-Carbamoyl-L-aspartate (R01993, EC 3.5.2.3). Catalysed by dihydroorotase: VPA0408.
(4) (S)-Dihydroorotate => Orotate. (S)-Dihydroorotate + Quinone <=> Orotate + Hydroquinone (R01868, EC 1.3.5.2). Catalysed by dihydroorotate dehydrogenase: VP1601.
(5) Orotate + 5-Phospho-alpha-D-ribose 1-diphosphate => Orotidine 5'-phosphate. Orotidine 5'-phosphate + Diphosphate <=> Orotate + 5-Phospho-alpha-D-ribose 1-diphosphate (R01870, EC 2.4.2.10). Catalysed by orotate phosphoribosyltransferase: VP0178.
(6) Orotidine 5'-phosphate => UMP. Orotidine 5'-phosphate <=> UMP + CO2 (R00965, EC 4.1.1.23). Catalysed by orotidine-5'-phosphate decarboxylase: VP2026.

[Pyrimidine ribonucleotide biosynthesis, UMP => UDP/UTP,CDP/CTP (module M00052, complete in this genome)]
(1) UMP <=> UDP. ATP + UMP <=> ADP + UDP (R00158, EC 2.7.4.22). Catalysed by uridylate kinase: VP2316.
(2) UDP <=> UTP. ATP + UDP <=> ADP + UTP (R00156, EC 2.7.4.6). Catalysed by nucleoside-diphosphate kinase: VP0604.
(3) UTP => CTP. ATP + UTP + Ammonia <=> ADP + Orthophosphate + CTP (R00571, EC 6.3.4.2). Catalysed by CTP synthase: VP2562. Alternatively: ATP + UTP + L-Glutamine + H2O <=> ADP + Orthophosphate + CTP + L-Glutamate (R00573, EC 6.3.4.2). Catalysed by CTP synthase: VP2562.
(4) CTP <=> CDP. ATP + CDP <=> ADP + CTP (R00570, EC 2.7.4.6). Catalysed by nucleoside-diphosphate kinase: VP0604.

[NAD biosynthesis, aspartate => quinolinate => NAD (module M00115, complete in this genome)]
(1) L-Aspartate => Iminoaspartate. L-Aspartate + Oxygen <=> Iminoaspartate + Hydrogen peroxide (R00481, EC 1.4.3.16). Catalysed by L-aspartate oxidase: VP2580.
(2) Iminoaspartate => Quinolinate. Quinolinate + 2 H2O + Orthophosphate <=> Iminoaspartate + Glycerone phosphate (R04292, EC 2.5.1.72). Catalysed by quinolinate synthase: VP1063.
(3) Quinolinate => Nicotinate D-ribonucleotide. Nicotinate D-ribonucleotide + Diphosphate + CO2 <=> Quinolinate + 5-Phospho-alpha-D-ribose 1-diphosphate (R03348, EC 2.4.2.19). Catalysed by nicotinate-nucleotide pyrophosphorylase (carboxylating): VP2522.
(4) Nicotinate D-ribonucleotide => Deamino-NAD+. ATP + Nicotinate D-ribonucleotide <=> Diphosphate + Deamino-NAD+ (R03005, EC 2.7.7.18). Catalysed by nicotinate-nucleotide adenylyltransferase: VPA0413.
(5) Deamino-NAD+ => NAD+. ATP + Deamino-NAD+ + Ammonia <=> AMP + Diphosphate + NAD+ (R00189, EC 6.3.1.5). Catalysed by NAD+ synthase: VPA0412.

[Biotin biosynthesis, pimeloyl-ACP/CoA => biotin (module M00123, complete in this genome)]
(1) Pimeloyl-[acyl-carrier protein] => 8-Amino-7-oxononanoate. Pimeloyl-[acyl-carrier protein] + L-Alanine <=> 8-Amino-7-oxononanoate + Acyl-carrier protein + CO2 (R10124, EC 2.3.1.47). Catalysed by 8-amino-7-oxononanoate synthase: VP1114.
(2) New starting compound: Pimeloyl-CoA => 8-Amino-7-oxononanoate. Pimeloyl-CoA + L-Alanine <=> 8-Amino-7-oxononanoate + CoA + CO2 (R03210, EC 2.3.1.47). Catalysed by 8-amino-7-oxononanoate synthase: VP1114.
(3) 8-Amino-7-oxononanoate => 7,8-Diaminononanoate. S-Adenosyl-L-methionine + 8-Amino-7-oxononanoate <=> S-Adenosyl-4-methylthio-2-oxobutanoate + 7,8-Diaminononanoate (R03231, EC 2.6.1.62). Catalysed by adenosylmethionine---8-amino-7-oxononanoate aminotransferase: VP1112.
(4) 7,8-Diaminononanoate => Dethiobiotin. ATP + 7,8-Diaminononanoate + CO2 <=> ADP + Orthophosphate + Dethiobiotin (R03182, EC 6.3.3.3). Catalysed by dethiobiotin synthetase: VP1116.
(5) Dethiobiotin => Biotin. Dethiobiotin + Sulfur donor + 2 S-Adenosyl-L-methionine + 2 e- + 2 H+ <=> Biotin + 2 L-Methionine + 2 5'-Deoxyadenosine (R01078, EC 2.8.1.6). Catalysed by biotin synthase: VP1113.

[Molybdenum cofactor biosynthesis, GTP => molybdenum cofactor (module M00880, complete in this genome)]
(1) GTP => (8S)-3',8-Cyclo-7,8-dihydroguanosine 5'-triphosphate. GTP + S-Adenosyl-L-methionine + Reduced acceptor <=> (8S)-3',8-Cyclo-7,8-dihydroguanosine 5'-triphosphate + 5'-Deoxyadenosine + L-Methionine + Acceptor (R09394, EC 4.1.99.22). Catalysed by GTP 3',8-cyclase: VP2096.
(2) (8S)-3',8-Cyclo-7,8-dihydroguanosine 5'-triphosphate => Precursor Z. (8S)-3',8-Cyclo-7,8-dihydroguanosine 5'-triphosphate + H2O <=> Precursor Z + Diphosphate (R11372, EC 4.6.1.17). Catalysed by cyclic pyranopterin monophosphate synthase: VP2094.
(3) Precursor Z => Molybdopterin. Precursor Z + 2 Thiocarboxy-[sulfur-carrier protein] <=> Molybdopterin + 2 Sulfur-carrier protein (R09395, EC 2.8.1.12). Catalysed by molybdopterin synthase catalytic subunit: VP2092.
(4) Molybdopterin => Adenylated molybdopterin. ATP + Molybdopterin <=> Diphosphate + Adenylated molybdopterin (R09726, EC 2.7.7.75). Catalysed by molybdopterin adenylyltransferase: VP2095.
(5) Adenylated molybdopterin => Molybdoenzyme molybdenum cofactor. Adenylated molybdopterin + Molybdate <=> Molybdoenzyme molybdenum cofactor + AMP + H2O (R09735, EC 2.10.1.1). Catalysed by molybdopterin molybdotransferase: VP1496, VPA1170.

[Adenine ribonucleotide biosynthesis, IMP => ADP,ATP (module M00049, complete in this genome)]
(1) IMP => N6-(1,2-Dicarboxyethyl)-AMP. GTP + IMP + L-Aspartate <=> GDP + Orthophosphate + N6-(1,2-Dicarboxyethyl)-AMP (R01135, EC 6.3.4.4). Catalysed by adenylosuccinate synthase: VP2812, VPA0375.
(2) N6-(1,2-Dicarboxyethyl)-AMP => AMP. N6-(1,2-Dicarboxyethyl)-AMP <=> Fumarate + AMP (R01083, EC 4.3.2.2). Catalysed by adenylosuccinate lyase: VP1128.
(3) AMP => ADP. ATP + AMP <=> 2 ADP (R00127, EC 2.7.4.3). Catalysed by adenylate kinase: VP0822.
(4) ADP => ATP. ATP + NDP <=> ADP + Nucleoside triphosphate (R00331, EC 2.7.4.6). Catalysed by nucleoside-diphosphate kinase: VP0604.

[C1-unit interconversion, prokaryotes (module M00140, complete in this genome)]
(1) Tetrahydrofolate => 5,10-Methylenetetrahydrofolate. 5,10-Methylenetetrahydrofolate + Glycine + H2O <=> Tetrahydrofolate + L-Serine (R00945, EC 2.1.2.1). Catalysed by glycine hydroxymethyltransferase: VP0715, VPA0803.
(2) 5,10-Methylenetetrahydrofolate <=> 5,10-Methenyltetrahydrofolate. 5,10-Methylenetetrahydrofolate + NADP+ <=> 5,10-Methenyltetrahydrofolate + NADPH (R01220, EC 1.5.1.5). Catalysed by methylenetetrahydrofolate dehydrogenase (NADP+) / methenyltetrahydrofolate cyclohydrolase: VP0879.
(3) 5,10-Methenyltetrahydrofolate <=> 10-Formyltetrahydrofolate. 5,10-Methenyltetrahydrofolate + H2O <=> 10-Formyltetrahydrofolate + H+ (R01655, EC 3.5.4.9). Catalysed by methylenetetrahydrofolate dehydrogenase (NADP+) / methenyltetrahydrofolate cyclohydrolase: VP0879.
(4) 10-Formyltetrahydrofolate => Tetrahydrofolate. Tetrahydrofolate + Formate + ATP <=> ADP + Orthophosphate + 10-Formyltetrahydrofolate (R00943, EC 6.3.4.3). Catalysed by formate--tetrahydrofolate ligase: VPA0834.

[Lipoic acid biosynthesis, plants and bacteria, octanoyl-ACP => dihydrolipoyl-E2/H (module M00881, complete in this genome)]
(1) Octanoyl-[acp] => [Lipoyl-carrier protein E2]-N6-octanoyl-L-lysine. Octanoyl-[acp] + Lipoyl-carrier protein E2 <=> [Lipoyl-carrier protein E2]-N6-octanoyl-L-lysine + Acyl-carrier protein (R12427, EC 2.3.1.181). Catalysed by lipoyl(octanoyl) transferase: VP0717.
(2) [Lipoyl-carrier protein E2]-N6-octanoyl-L-lysine => Enzyme N6-(dihydrolipoyl)lysine. [Lipoyl-carrier protein E2]-N6-octanoyl-L-lysine + [Fe-S] cluster scaffold protein carrying a [4Fe-4S]2+ cluster + 2 S-Adenosyl-L-methionine + 2 Reduced [2Fe-2S] ferredoxin + 8 H+ <=> Enzyme N6-(dihydrolipoyl)lysine + [Fe-S] cluster scaffold protein + 2 Hydrogen sulfide + 4 Fe2+ + 2 L-Methionine + 2 5'-Deoxyadenosine + 2 Oxidized [2Fe-2S] ferredoxin (R12423, EC 2.8.1.8). Catalysed by lipoyl synthase: VP0716.
(3) From the substrate of step 1: Octanoyl-[acp] => [Glycine cleavage system H]-N6-octanoyl-L-lysine. Octanoyl-[acp] + Glycine cleavage system H <=> [Glycine cleavage system H]-N6-octanoyl-L-lysine + Acyl-carrier protein (R12428, EC 2.3.1.181). Catalysed by lipoyl(octanoyl) transferase: VP0717.
(4) [Glycine cleavage system H]-N6-octanoyl-L-lysine => Dihydrolipoylprotein. [Glycine cleavage system H]-N6-octanoyl-L-lysine + [Fe-S] cluster scaffold protein carrying a [4Fe-4S]2+ cluster + 2 S-Adenosyl-L-methionine + 2 Reduced [2Fe-2S] ferredoxin + 8 H+ <=> Dihydrolipoylprotein + [Fe-S] cluster scaffold protein + 2 Hydrogen sulfide + 4 Fe2+ + 2 L-Methionine + 2 5'-Deoxyadenosine + 2 Oxidized [2Fe-2S] ferredoxin (R12424, EC 2.8.1.8). Catalysed by lipoyl synthase: VP0716.

[Glutathione biosynthesis, glutamate => glutathione (module M00118, complete in this genome)]
(1) L-Glutamate => gamma-L-Glutamyl-L-cysteine. ATP + L-Glutamate + L-Cysteine <=> ADP + Orthophosphate + gamma-L-Glutamyl-L-cysteine (R00894, EC 6.3.2.2). Catalysed by glutamate---cysteine ligase: VP2539.
(2) gamma-L-Glutamyl-L-cysteine => Glutathione. ATP + gamma-L-Glutamyl-L-cysteine + Glycine <=> ADP + Orthophosphate + Glutathione (R00497, EC 6.3.2.3). Catalysed by glutathione synthase: VP2611.

[Pimeloyl-ACP biosynthesis, BioC-BioH pathway, malonyl-ACP => pimeloyl-ACP (module M00572, partly present)]
(1) Malonyl-[acyl-carrier protein] => Malonyl-[acp] methyl ester. S-Adenosyl-L-methionine + Malonyl-[acyl-carrier protein] <=> S-Adenosyl-L-homocysteine + Malonyl-[acp] methyl ester (R09543, EC 2.1.1.197). Catalysed by malonyl-CoA O-methyltransferase: VP1115.
(2) Malonyl-[acp] methyl ester => 3-Ketoglutaryl-[acp] methyl ester. Malonyl-[acp] methyl ester + Malonyl-[acyl-carrier protein] <=> 3-Ketoglutaryl-[acp] methyl ester + CO2 + Acyl-carrier protein (R10115, EC 2.3.1.179, 2.3.1.41). Catalysed by 3-oxoacyl-[acyl-carrier-protein] synthase I: VP0884, VP2194; 3-oxoacyl-[acyl-carrier-protein] synthase II: VP0881, VP2052.
(3) 3-Ketoglutaryl-[acp] methyl ester => 3-Hydroxyglutaryl-[acp] methyl ester. 3-Ketoglutaryl-[acp] methyl ester + NADPH + H+ <=> 3-Hydroxyglutaryl-[acp] methyl ester + NADP+ (R10116, EC 1.1.1.100). Catalysed by 3-oxoacyl-[acyl-carrier protein] reductase: VP0882, VP2054, VPA0626, VPA1117, VPA1304.
(4) 3-Hydroxyglutaryl-[acp] methyl ester => Enoylglutaryl-[acp] methyl ester. 3-Hydroxyglutaryl-[acp] methyl ester <=> Enoylglutaryl-[acp] methyl ester + H2O (R10117, EC 4.2.1.59). Catalysed by 3-hydroxyacyl-[acyl-carrier-protein] dehydratase: VP2307.
(5) Enoylglutaryl-[acp] methyl ester => Glutaryl-[acp] methyl ester. Reaction R10118. No gene is listed for this step.
(6) Glutaryl-[acp] methyl ester => 3-Ketopimeloyl-[acp] methyl ester. Glutaryl-[acp] methyl ester + Malonyl-[acyl-carrier protein] <=> 3-Ketopimeloyl-[acp] methyl ester + CO2 + Acyl-carrier protein (R10119, EC 2.3.1.179, 2.3.1.41). Catalysed by 3-oxoacyl-[acyl-carrier-protein] synthase I: VP0884, VP2194; 3-oxoacyl-[acyl-carrier-protein] synthase II: VP0881, VP2052.
(7) 3-Ketopimeloyl-[acp] methyl ester => 3-Hydroxypimeloyl-[acp] methyl ester. 3-Ketopimeloyl-[acp] methyl ester + NADPH + H+ <=> 3-Hydroxypimeloyl-[acp] methyl ester + NADP+ (R10120, EC 1.1.1.100). Catalysed by 3-oxoacyl-[acyl-carrier protein] reductase: VP0882, VP2054, VPA0626, VPA1117, VPA1304.
(8) 3-Hydroxypimeloyl-[acp] methyl ester => Enoylpimeloyl-[acp] methyl ester. 3-Hydroxypimeloyl-[acp] methyl ester <=> Enoylpimeloyl-[acp] methyl ester + H2O (R10121, EC 4.2.1.59). Catalysed by 3-hydroxyacyl-[acyl-carrier-protein] dehydratase: VP2307.
(9) Enoylpimeloyl-[acp] methyl ester => Pimeloyl-[acyl-carrier protein] methyl ester. Reaction R10122. No gene is listed for this step.
(10) Pimeloyl-[acyl-carrier protein] methyl ester => Pimeloyl-[acyl-carrier protein]. Pimeloyl-[acyl-carrier protein] methyl ester + H2O <=> Pimeloyl-[acyl-carrier protein] + Methanol (R09725, EC 3.1.1.85). Catalysed by pimeloyl-[acyl-carrier protein] methyl ester esterase: VP0148.

[Pantothenate biosynthesis, valine/L-aspartate => pantothenate (module M00119, partly present)]
(1) L-Valine <=> 3-Methyl-2-oxobutanoic acid. L-Valine + 2-Oxoglutarate <=> 3-Methyl-2-oxobutanoic acid + L-Glutamate (R01214, EC 2.6.1.42). Catalysed by branched-chain amino acid aminotransferase: VP3060.
(2) 3-Methyl-2-oxobutanoic acid => 2-Dehydropantoate. 5,10-Methylenetetrahydrofolate + 3-Methyl-2-oxobutanoic acid + H2O <=> Tetrahydrofolate + 2-Dehydropantoate (R01226, EC 2.1.2.11). Catalysed by 3-methyl-2-oxobutanoate hydroxymethyltransferase: VP2506.
(3) 2-Dehydropantoate => (R)-Pantoate. (R)-Pantoate + NADP+ <=> 2-Dehydropantoate + NADPH + H+ (R02472, EC 1.1.1.169). Catalysed by 2-dehydropantoate 2-reductase: VP2363.
(4) New starting compound: L-Aspartate => beta-Alanine. Reaction R00489. No gene is listed for this step.
(5) (R)-Pantoate + beta-Alanine => Pantothenate. ATP + (R)-Pantoate + beta-Alanine <=> AMP + Diphosphate + Pantothenate (R02473, EC 6.3.2.1). Catalysed by pantoate--beta-alanine ligase: VP2507.

[Further reactions]
- Coproporphyrin III => Fe-coproporphyrin III. Fe-coproporphyrin III + 2 H+ <=> Coproporphyrin III + Fe2+ (R11329, EC 4.99.1.9). Catalysed by protoporphyrin/coproporphyrin ferrochelatase: hemH.
- D-Fructose 6-phosphate => D-Mannose 6-phosphate. D-Mannose 6-phosphate <=> D-Fructose 6-phosphate (R00772, EC 5.3.1.8). Catalysed by mannose-6-phosphate isomerase: VPA0967, VPA1425.
- D-Glucose 1-phosphate => UDP-glucose. UTP + D-Glucose 1-phosphate <=> Diphosphate + UDP-glucose (R00289, EC 2.7.7.9). Catalysed by UTP--glucose-1-phosphate uridylyltransferase: VP0237, VP2711.
- UDP-glucose => UDP-glucuronate. UDP-glucose + H2O + 2 NAD+ <=> UDP-glucuronate + 2 NADH + 2 H+ (R00286, EC 1.1.1.22). Catalysed by UDPglucose 6-dehydrogenase: VP0236.
- D-4'-Phosphopantothenate => (R)-4'-Phosphopantothenoyl-L-cysteine. CTP + D-4'-Phosphopantothenate + L-Cysteine <=> CMP + Diphosphate + (R)-4'-Phosphopantothenoyl-L-cysteine (R04231, EC 6.3.2.5). Catalysed by phosphopantothenoylcysteine decarboxylase / phosphopantothenate---cysteine ligase: VP0181.
- (R)-4'-Phosphopantothenoyl-L-cysteine => Pantetheine 4'-phosphate. (R)-4'-Phosphopantothenoyl-L-cysteine <=> Pantetheine 4'-phosphate + CO2 (R03269, EC 4.1.1.36). Catalysed by phosphopantothenoylcysteine decarboxylase / phosphopantothenate---cysteine ligase: VP0181.
- Pantetheine 4'-phosphate => Dephospho-CoA. ATP + Pantetheine 4'-phosphate <=> Diphosphate + Dephospho-CoA (R03035, EC 2.7.7.3). Catalysed by pantetheine-phosphate adenylyltransferase: VP0190.
- Thiamin monophosphate => Thiamine. Thiamin monophosphate + H2O <=> Thiamine + Orthophosphate (R02135, EC 3.1.3.1). Catalysed by alkaline phosphatase: VP2163, VPA1073.
- Dephospho-CoA => CoA. ATP + Dephospho-CoA <=> ADP + CoA (R00130, EC 2.7.1.24). Catalysed by dephospho-CoA kinase: VP2527.
- 3-Aminopropanal => beta-Alanine. 3-Aminopropanal + NAD+ + H2O <=> beta-Alanine + NADH + H+ (R00904, EC 1.2.1.3). Catalysed by aldehyde dehydrogenase (NAD+): VP1776.
- 8-Amino-7-(carboxyamino)nonanoate => Dethiobiotin. 8-Amino-7-(carboxyamino)nonanoate + ATP <=> Dethiobiotin + ADP + Orthophosphate (R12934, EC 6.3.3.3). Catalysed by dethiobiotin synthetase: VP1116.
- Chorismate => 4-Amino-4-deoxychorismate. Chorismate + L-Glutamine <=> 4-Amino-4-deoxychorismate + L-Glutamate (R01716, EC 2.6.1.85). Catalysed by para-aminobenzoate synthetase component II: VP2798; para-aminobenzoate synthetase component I: VP1875.
- 4-Amino-4-deoxychorismate => 4-Aminobenzoate. 4-Amino-4-deoxychorismate <=> 4-Aminobenzoate + Pyruvate (R05553, EC 4.1.3.38). Catalysed by 4-amino-4-deoxychorismate lyase: VP2051.
- Phylloquinone => Phylloquinol. Phylloquinone + NADH + H+ <=> Phylloquinol + NAD+ (R03816, EC 1.6.5.2). Catalysed by NAD(P)H dehydrogenase (quinone): VP2280, VPA1738.
- Heme => Heme O. Heme + H2O + trans,trans-Farnesyl diphosphate <=> Heme O + Diphosphate (R07411, EC 2.5.1.141). Catalysed by heme o synthase: VPA0544, VPA0631.
- Heme O => Heme A. Heme O + H2O + 2 Acceptor <=> Heme A + 2 Reduced acceptor (R07412, EC 1.17.99.9). Catalysed by heme a synthase: VPA0543.
- GTP => 7,8-Dihydroneopterin 3'-triphosphate. GTP + H2O <=> 7,8-Dihydroneopterin 3'-triphosphate + Formate (R00424, EC 3.5.4.16). Catalysed by GTP cyclohydrolase IA: VPA1169.
- 7,8-Dihydroneopterin 3'-triphosphate => 6-Pyruvoyltetrahydropterin. 7,8-Dihydroneopterin 3'-triphosphate <=> 6-Pyruvoyltetrahydropterin + Triphosphate (R04286, EC 4.2.3.12). Catalysed by 6-pyruvoyltetrahydropterin/6-carboxytetrahydropterin synthase: VP1883.
- 4-Methyl-5-(2-phosphooxyethyl)thiazole + 4-Amino-5-hydroxymethyl-2-methylpyrimidine diphosphate => Thiamin monophosphate. 4-Amino-5-hydroxymethyl-2-methylpyrimidine diphosphate + 4-Methyl-5-(2-phosphooxyethyl)thiazole <=> Diphosphate + Thiamin monophosphate (R03223, EC 2.5.1.3). Catalysed by thiamine-phosphate pyrophosphorylase: VP3026, VPA0130.
- Menaquinone => Menaquinol. Menaquinone + H+ + NADH <=> Menaquinol + NAD+ (R02964, EC 1.6.5.2). Catalysed by NAD(P)H dehydrogenase (quinone): VP2280, VPA1738.
- NAD+ => NADP+. ATP + NAD+ <=> ADP + NADP+ (R00104, EC 2.7.1.23). Catalysed by NAD+ kinase: VP0650.
- Dihydrofolate <=> Folate. Dihydrofolate + NAD+ <=> Folate + NADH + H+ (R02235, EC 1.5.1.3). Catalysed by dihydrofolate reductase: VP0333.
- Folate => Tetrahydrofolate. Tetrahydrofolate + 2 NAD+ <=> Folate + 2 NADH + 2 H+ (R00937, EC 1.5.1.3). Catalysed by dihydrofolate reductase: VP0333.
- Tetrahydrofolate <=> THF-L-glutamate. ATP + Tetrahydrofolate + L-Glutamate <=> ADP + Orthophosphate + THF-L-glutamate (R00942, EC 6.3.2.17). Catalysed by dihydrofolate synthase / folylpolyglutamate synthase: VP2188.
- Folate => Tetrahydrofolate. Tetrahydrofolate + 2 NADP+ <=> Folate + 2 NADPH + 2 H+ (R00940, EC 1.5.1.3). Catalysed by dihydrofolate reductase: VP0333.
- Dihydrofolate <=> Folate. Dihydrofolate + NADP+ <=> Folate + NADPH + H+ (R02236, EC 1.5.1.3). Catalysed by dihydrofolate reductase: VP0333.
- UDP-glucuronate <=> UDP-D-galacturonate (R01385, EC 5.1.3.6). Catalysed by UDP-glucuronate 4-epimerase: VP2023.
- Thiamine => 5-(2-Hydroxyethyl)-4-methylthiazole + 4-Amino-5-hydroxymethyl-2-methylpyrimidine. Thiamine + H2O <=> 4-Amino-5-hydroxymethyl-2-methylpyrimidine + 5-(2-Hydroxyethyl)-4-methylthiazole + H+ (R02133, EC 3.5.99.2). Catalysed by thiaminase (transcriptional activator TenA): VPA0132.
- 4-Amino-5-hydroxymethyl-2-methylpyrimidine => 4-Amino-2-methyl-5-(phosphooxymethyl)pyrimidine. ATP + 4-Amino-5-hydroxymethyl-2-methylpyrimidine <=> ADP + 4-Amino-2-methyl-5-(phosphooxymethyl)pyrimidine (R03471, EC 2.7.1.49). Catalysed by hydroxymethylpyrimidine/phosphomethylpyrimidine kinase: VPA0136.
- 5-(2-Hydroxyethyl)-4-methylthiazole => 4-Methyl-5-(2-phosphooxyethyl)thiazole. ATP + 5-(2-Hydroxyethyl)-4-methylthiazole <=> ADP + 4-Methyl-5-(2-phosphooxyethyl)thiazole (R04448, EC 2.7.1.50). Catalysed by hydroxyethylthiazole kinase: VPA0131.
- Enzyme N6-(dihydrolipoyl)lysine <=> Enzyme N6-(lipoyl)lysine. Enzyme N6-(dihydrolipoyl)lysine + NAD+ <=> Enzyme N6-(lipoyl)lysine + NADH + H+ (R07618, EC 1.8.1.4). Catalysed by dihydrolipoyl dehydrogenase: VP2517.
- Pyridoxal <=> Pyridoxal phosphate. ATP + Pyridoxal <=> ADP + Pyridoxal phosphate (R00174, EC 2.7.1.35). Catalysed by pyridoxine kinase: VP1366, VPA1632.
- L-Methionine => S-Adenosyl-L-methionine. Orthophosphate + Diphosphate + S-Adenosyl-L-methionine <=> ATP + L-Methionine + H2O (R00177, EC 2.5.1.6). Catalysed by S-adenosylmethionine synthetase: VP2606.
- Nicotinamide => Nicotinate. Nicotinamide + H2O <=> Nicotinate + Ammonia (R01268, EC 3.5.1.19). Catalysed by nicotinamidase/pyrazinamidase: VPA0307.
- Nicotinate => Nicotinate D-ribonucleotide. Nicotinate D-ribonucleotide + Diphosphate + ADP + Orthophosphate <=> Nicotinate + 5-Phospho-alpha-D-ribose 1-diphosphate + ATP + H2O + H+ (R01724, EC 6.3.4.21). Catalysed by nicotinate phosphoribosyltransferase: VPA0309.
- Cob(I)alamin => Cobamide coenzyme. ATP + Cob(I)alamin <=> Triphosphate + Cobamide coenzyme (R01492, EC 2.5.1.17). Catalysed by cob(I)alamin adenosyltransferase: cob(I)yrinic acid a.
- Pyridoxine <=> Pyridoxine phosphate. ATP + Pyridoxine <=> ADP + Pyridoxine phosphate (R01909, EC 2.7.1.35). Catalysed by pyridoxine kinase: VP1366, VPA1632.
- 3-(4-Hydroxyphenyl)pyruvate => Homogentisate. 3-(4-Hydroxyphenyl)pyruvate + Oxygen <=> Homogentisate + CO2 (R02521, EC 1.13.11.27). Catalysed by 4-hydroxyphenylpyruvate dioxygenase: VP1349.
- L-Cysteine => [Enzyme]-S-sulfanylcysteine. [Enzyme]-cysteine + L-Cysteine <=> [Enzyme]-S-sulfanylcysteine + L-Alanine (R07460, EC 2.8.1.7). Catalysed by cysteine desulfurase: VP0596.
- 7,8-Dihydrobiopterin => Tetrahydrobiopterin. Tetrahydrobiopterin + NADP+ <=> 7,8-Dihydrobiopterin + NADPH + H+ (R11765, EC 1.5.1.3). Catalysed by dihydrofolate reductase: VP0333.
- THF-polyglutamate <=> THF-polyglutamate. ATP + THF-polyglutamate(n) + L-Glutamate <=> ADP + Orthophosphate + THF-polyglutamate(n+1) (R04241, EC 6.3.2.17). Catalysed by dihydrofolate synthase / folylpolyglutamate synthase: VP2188.

[Other genes on the map]
- VP2445: putative lipid carrier protein [K24843]

[Modules complete in this genome]
- Riboflavin biosynthesis, plants and bacteria, GTP => riboflavin/FMN/FAD (M00125)
- Tetrahydrofolate biosynthesis, GTP => THF (M00126)
- Thiamine biosynthesis, prokaryotes, AIR (+ DXP/tyrosine) => TMP/TPP (M00127)
- Adenine ribonucleotide biosynthesis, IMP => ADP,ATP (M00049)
- De novo pyrimidine biosynthesis, glutamine (+ PRPP) => UMP (M00051)
- Pyrimidine ribonucleotide biosynthesis, UMP => UDP/UTP,CDP/CTP (M00052)
- C1-unit interconversion, prokaryotes (M00140)
- NAD biosynthesis, aspartate => quinolinate => NAD (M00115)
- Menaquinone biosynthesis, chorismate (+ polyprenyl-PP) => menaquinol (M00116)
- Ubiquinone biosynthesis, prokaryotes, chorismate (+ polyprenyl-PP) => ubiquinol (M00117)
- Glutathione biosynthesis, glutamate => glutathione (M00118)
- Heme biosynthesis, plants and bacteria, glutamate => heme (M00121)
- Cobalamin biosynthesis, cobyrinate a,c-diamide => cobalamin (M00122)
- Biotin biosynthesis, pimeloyl-ACP/CoA => biotin (M00123)
- Pyridoxal phosphate biosynthesis, erythrose-4P => pyridoxal-P (M00124)
- Siroheme biosynthesis, glutamyl-tRNA => siroheme (M00846)
- Lipoic acid biosynthesis, plants and bacteria, octanoyl-ACP => dihydrolipoyl-E2/H (M00881)
- Molybdenum cofactor biosynthesis, GTP => molybdenum cofactor (M00880)
- Ubiquinone biosynthesis, O2-independent, prokaryotes, chorismate (+ polyprenyl-PP) => ubiquinol (M00989)
